# Cardiolipin Biosynthesis CL(14:0/15:1(11Z)/15:1(11Z)/22:0) (SMP0007932, PW008790)

Organism: Saccharomyces cerevisiae
Category: Metabolite Pathway / Metabolic

## Description
The biosynthesis of cardiolipin (CL) begins in the endoplasmic reticulum. Glycerone phosphate interacts with an NADPH resulting in the release of NADP and glycerol 3-phosphate. Glycerol 3-phosphate reacts with glycerol-3-phosphate O-acyltransferase resulting in the release of 1-acyl-sn-glycerol 3-phosphate (lysophosphatidic acid or LysoPA). The resulting compound reacts with an acyl-CoA via lysophosphatidate acyltransferase, resulting in the release of a phosphatidic acid (PA or 1,2-diacyl-sn-glycerol 3-phosphate). Phosphatidic acid is transported to the mitochondrial outer membrane. Once in, it gets transported into the mitochondrial inner membrane. The phosphatidic acid reacts with cytidine triphosphate through a phosphatidate cytidyltransferase resulting in the release of a CDP-diacylglycerol (CDP-DG). The resulting compound reacts with a glycerol 3-phosphate through a CDP-diacylglycerol-glycerol-3-phosphate 3-phosphatidyltransferase resulting in the release of cytidine monophosphate and phosphatidylglycerophosphate (PGP). PGP reacts with phosphatidylglycerophosphatase GEP4 resulting in the release of phosphatidylglycerol (PG). PG reacts with a CDP-DG through a cardiolipin synthase resulting in the release of CL and cytidine monophosphate. Cardiolipin remodelling begins with the removal of an acyl chain to form 1-monolysocardiolipin (1-MLCL) via the lipase Cld1p. This is followed by the enzyme Taz1p transferring an acyl chain from a phospholipid (e.g. phosphatidylcholine) to reform cardiolipin.

## Steps
1. Hydrogen Ion + Glycerone phosphate + NADPH => NADP + Glycerol 3-phosphate
2. (2E)-Hexadecenoyl-CoA + Glycerol 3-phosphate => Coenzyme A + 1-palmitoylglycerol 3-phosphate; catalysed by Glycerol-3-phosphate O-acyltransferase (GPT2, SCT1)
3. Palmityl-CoA + 1-palmitoylglycerol 3-phosphate => Coenzyme A + PA(14:0/15:1(11Z)); catalysed by oleoyl-CoA: lysophosphatidate acyltransferase (LOA1, ALE1, TGL4, SLC1, TGL5)
4. Transport: PA(14:0/15:1(11Z)) [Mitochondrial Outer Membrane] => PA(14:0/15:1(11Z)) [Inner Membrane]; transporter: Ups1/Mdm35p heterodimer (UPS1, MDM35)
5. Transport: PA(14:0/15:1(11Z)) [Endoplasmic Reticulum] => PA(14:0/15:1(11Z)) [Mitochondrial Outer Membrane]; transporter: ERMES COMPLEX (MMM1, MDM12, MDM10, MDM34)
6. Cytidine triphosphate + PA(14:0/15:1(11Z)) + Hydrogen Ion => CDP-DG(14:0/15:1(11Z)) + Pyrophosphate; catalysed by Phosphatidate cytidylyltransferase (CDS1, TAM41); EC 2.7.7.41
7. CDP-DG(14:0/15:1(11Z)) + Glycerol 3-phosphate => Cytidine monophosphate + PGP(16:0/16:0) + Hydrogen Ion; catalysed by CDP-diacylglycerol--glycerol-3-phosphate 3-phosphatidyltransferase (PGS1); EC 2.7.8.5
8. Water + PGP(16:0/16:0) => PG(16:0/16:0) + Phosphate; catalysed by Phosphatidylglycerophosphatase GEP4, mitochondrial (GEP4); EC 3.1.3.27
9. PG(16:0/16:0) + CDP-DG(15:1(11Z)/22:0) => Cytidine monophosphate + Hydrogen Ion + CL(14:0/15:1(11Z)/15:1(11Z)/22:0); catalysed by Cardiolipin synthase (CMP-forming) (CRD1); EC 2.7.8.41
10. CL(14:0/15:1(11Z)/15:1(11Z)/22:0) => CL(14:0/15:1(11Z)/15:1(11Z)/22:0) (the change is not specified)
11. CL(14:0/15:1(11Z)/15:1(11Z)/22:0) => 1-MLCL(0:0/16:0/16:0/16:0); catalysed by lipase Cldp1 (CENPK1137D_3078)
12. 1-MLCL(0:0/16:0/16:0/16:0) => 2-MLCL(16:0/16:0/16:0/0:0)
13. 2-MLCL(16:0/16:0/16:0/0:0) => 2-MLCL(16:0/16:0/16:0/0:0) (the change is not specified)
14. 2-MLCL(16:0/16:0/16:0/0:0) => CL(14:0/15:1(11Z)/15:1(11Z)/22:0); catalysed by transacylase Taz1p (CENPK1137D_1833)

## Proteins
Glycerol-3-phosphate O-acyltransferase 2 (GPT2, P36148); Glycerol-3-phosphate O-acyltransferase 1 (SCT1, P32784); acyl-CoA:lyso-phospholipid acyltransferase (ALE1, Q08548); Probable 1-acyl-sn-glycerol-3-phosphate acyltransferase (SLC1, P33333); Lipase 4 (TGL4, P36165); Lysophosphatidic acid:oleoyl-CoA acyltransferase 1 (LOA1, Q06508); Lipase 5 (TGL5, Q12043); CDP-diacylglycerol--glycerol-3-phosphate 3-phosphatidyltransferase (PGS1, P25578); Phosphatidate cytidylyltransferase, mitochondrial (TAM41, P53230); Phosphatidylglycerophosphatase GEP4, mitochondrial (GEP4, P38812); Protein UPS1, mitochondrial (UPS1, Q05776); Mitochondrial distribution and morphology protein 34 (MDM34, P53083); Phosphatidate cytidylyltransferase (CDS1, P38221); Mitochondrial distribution and morphology protein 35 (MDM35, O60200); Maintenance of mitochondrial morphology protein 1 (MMM1, P41800); Mitochondrial distribution and morphology protein 10 (MDM10, P18409); Mitochondrial distribution and morphology protein 12 (MDM12, Q92328); Cardiolipin synthase (CMP-forming) (CRD1, Q07560); lipase Cldp1 (CENPK1137D_3078, N1P9W4); transacylase Taz1p (CENPK1137D_1833, N1NWI7)

## Metabolites
(2E)-Hexadecenoyl-CoA; 1-MLCL(0:0/16:0/16:0/16:0); 1-palmitoylglycerol 3-phosphate; 2-MLCL(16:0/16:0/16:0/0:0); CDP-DG(14:0/15:1(11Z)); CDP-DG(15:1(11Z)/22:0); CL(14:0/15:1(11Z)/15:1(11Z)/22:0); Coenzyme A; Cytidine monophosphate; Cytidine triphosphate; Glycerol 3-phosphate; Glycerone phosphate; Hydrogen Ion; NADP; NADPH; PA(14:0/15:1(11Z)); PG(16:0/16:0); PGP(16:0/16:0); Palmityl-CoA; Phosphate; Pyrophosphate; Water

## References
PMID 8196651, PMID 7961476, PMID 15210723, PMID 7476212, PMID 8789261, PMID 9169874, PMID 11544256, PMID 8196765, PMID 24374639, PMID 7608137, PMID 1332308, PMID 8972579, PMID 8203164